1496.6003.PATRIC.KEGGprot.bhi (csbl/cdifficile_diet_interactions): Valine, leucine and isoleucine biosynthesis
Organism: an organism or community that the file does not name
13 reactions and 8 genes.
The model file names no subsystems; reactions are grouped by the subsystem or pathway that their identifiers have in BiGG, VMH, KEGG or MetaCyc, so a group may be only a fragment of its pathway.
Identifiers like cdf:CD630_15650 are KEGG genes, often of other species, which seem to stand in for this genome's matching genes.

1. (S)-2-Acetolactate methylmutase (rxn32500_c), EC 1.1.1.86, 5.4.99.3
   (2S)-2-hydroxy-2-methyl-3-oxobutanoate ⇌ 2-Oxo-3-hydroxyisovalerate  (cytosol)
   Genes: cdf:CD630_15650

2. (R)-2,3-Dihydroxy-3-methylbutanoate:NADP+ oxidoreductase (rxn31783_c), EC 1.1.1.86
   NADP + 2,3-Dihydroxy-isovalerate ⇌ NADPH + H+ + 2-Oxo-3-hydroxyisovalerate  (cytosol)
   Genes: cdf:CD630_15650

3. (R)-2,3-Dihydroxy-3-methylpentanoate:NADP+ oxidoreductase (rxn31982_c), EC 1.1.1.86
   2,3-Dihydroxy-3-methylvalerate + NADP ⇌ NADPH + H+ + (R)-3-Hydroxy-3-methyl-2-oxopentanoate  (cytosol)
   Genes: cdf:CD630_15650

4. (S)-2-Aceto-2-hydroxybutanoate:NADP+ oxidoreductase (isomerizing) (rxn32798_c), EC 1.1.1.86, 5.4.99.3
   2-Aceto-2-hydroxybutanoate ⇌ (R)-3-Hydroxy-3-methyl-2-oxopentanoate  (cytosol)
   Genes: cdf:CD630_15650

5. (2R,3S)-3-isopropylmalate:NAD+ oxidoreductase (rxn37956_c), EC 1.1.1.85
   3-Isopropylmalate + NAD ⇌ 2-isopropyl-3-oxosuccinate + NADH + H+  (cytosol)
   Genes: cdf:CD630_09920

6. Dihydroxy-Acid Dehydratase (rxn27818_c), EC 4.2.1.9
   2,3-Dihydroxy-3-methylvalerate → 3MOP + H2O  (cytosol)
   Genes: cdf:CD630_20140

7. Isopropylmalate Isomerase (rxn33015_c), EC 4.2.1.33
   3-Isopropylmalate ⇌ 2-Isopropylmaleate + H2O  (cytosol)
   Genes: cdf:CD630_09910 or cdf:CD630_09900

8. Isopropylmalate Isomerase (rxn27543_c), EC 4.2.1.33
   2-Isopropylmalate ⇌ H2O + 2-Isopropylmaleate  (cytosol)
   Genes: cdf:CD630_09910 or cdf:CD630_09900

9. (R)-2-Methylmalate Hydro-Lyase (rxn32196_c), EC 4.2.1.35
   D-Citramalate ⇌ H2O + Citraconate  (cytosol)
   Genes: cdf:CD630_09910 or cdf:CD630_09900

10. 2-methylmaleate hydratase (rxn33387_c)
   Citraconate + H2O ⇌ D-erythro-3-Methylmalate  (cytosol)
   Genes: cdf:CD630_09910 or cdf:CD630_09900

11. (2R,3S)-3-methylmalate:NAD+ oxidoreductase (rxn32091_c), EC 1.1.1.85
   D-erythro-3-Methylmalate + NAD → NADH + CO2 + 2-Oxobutyrate  (cytosol)
   Genes: cdf:CD630_09920

12. Acetolactate Synthase (rxn27667_c), EC 2.2.1.6
   Pyruvate + H+ + 2-Oxobutyrate ⇌ CO2 + 2-Aceto-2-hydroxybutanoate  (cytosol)
   Genes: cdf:CD630_15660

13. 2-Isopropylmalate Synthase (rxn30151_c), EC 2.3.3.13, 4.1.3.12
   H2O + Acetyl-CoA + 3-Methyl-2-oxobutanoate → CoA + H+ + 2-Isopropylmalate  (cytosol)
   Genes: cdy:F3K33_10860 or cdf:CD630_09890

Genes: cdf:CD630_15650, cdf:CD630_09920, cdf:CD630_20140, cdf:CD630_09910, cdf:CD630_09900, cdy:F3K33_10860, cdf:CD630_09890, cdf:CD630_15660